P_merdae (behzadk/ParaGEM): Amino acids and related molecules
Organism: an organism or community that the file does not name
5 reactions and 3 genes.
The model file names no subsystems; reactions are grouped by the subsystem or pathway that their identifiers have in BiGG, VMH, KEGG or MetaCyc, so a group may be only a fragment of its pathway.

1. Imidazole glycerol 3 phosphate synthase (IG3PS_1), EC 2.4.2.-, 4.1.3.-, 4.3.2.
   L-Glutamine + 5-[(5-phospho-1-deoxyribulos-1-ylamino)methylideneamino]-1-(5-phosphoribosyl)imidazole-4-carboxamide -> 5-Amino-1-(5-Phospho-D-ribosyl)imidazole-4-carboxamide + D-erythro-1-(Imidazol-4-yl)glycerol 3-phosphate + L-Glutamate + 2 H+  (cytosol)
   Genes: EDN85123_1

2. Imidazolonepropionase (IZPN_1), EC 3.5.2, 3.5.2.7
   H2O + 4-Imidazolone-5-propanoate -> N-Formimidoyl-L-glutamate  (cytosol)
   Genes: EDN87172_1

3. 2 keto 4 methylthiobutyrate transamination (UNK5)
   L-Aspartate + 2-keto-4-methylthiobutyrate -> L-Methionine + Oxaloacetate  (cytosol)

4. L methionine R oxide  H2O2 (METSR_R2)
   Hydrogen peroxide + L-Methionine -> H2O + L methionine R oxide  (cytosol)
   Genes: EDN86005_1

5. L methionine R oxide reductase  trdrd (METSR_R1)
   Reduced thioredoxin + L methionine R oxide -> H2O + L-Methionine + Oxidized thioredoxin  (cytosol)
   Genes: EDN86005_1